A KEGG organism pathway
Organism: Lactobacillus delbrueckii subsp. bulgaricus ND02 (Prokaryotes > Bacteria > Bacilli > Lactobacillus) (part 1 of 4)
The steps and any description are KEGG's general ones. This genome's genes are matched to them by orthology.

Reaction sequence 1:
1) Acetyl-[acyl-carrier protein] + Malonyl-[acyl-carrier protein] <=> Acetoacetyl-[acp]. Acetyl-[acyl-carrier protein] + Malonyl-[acyl-carrier protein] <=> Acetoacetyl-[acp] + CO2 + Acyl-carrier protein (R04355, EC 2.3.1.179). Catalysed by 3-oxoacyl-[acyl-carrier-protein] synthase II: fabF (LDBND_0826).
2) Acetoacetyl-[acp] <=> (3R)-3-Hydroxybutanoyl-[acyl-carrier protein]. (3R)-3-Hydroxybutanoyl-[acyl-carrier protein] + NADP+ <=> Acetoacetyl-[acp] + NADPH + H+ (R04533, EC 1.1.1.100). Catalysed by 3-oxoacyl-[acyl-carrier protein] reductase: LDBND_0539, LDBND_0825.
3) (3R)-3-Hydroxybutanoyl-[acyl-carrier protein] <=> But-2-enoyl-[acyl-carrier protein]. (3R)-3-Hydroxybutanoyl-[acyl-carrier protein] <=> But-2-enoyl-[acyl-carrier protein] + H2O (R04428, EC 4.2.1.59). Catalysed by 3-hydroxyacyl-[acyl-carrier-protein] dehydratase: fabZ (LDBND_0828), LDBND_1618.
4) But-2-enoyl-[acyl-carrier protein] <=> Butyryl-[acp]. Butyryl-[acp] + NAD+ <=> But-2-enoyl-[acyl-carrier protein] + NADH + H+ (R04429, EC 1.3.1.9). Catalysed by enoyl-[acyl-carrier protein] reductase I: LDBND_0832. Alternatively: Butyryl-[acp] + NADP+ <=> But-2-enoyl-[acyl-carrier protein] + NADPH + H+ (R04430, EC 1.3.1.10). Catalysed by enoyl-[acyl-carrier protein] reductase I: LDBND_0832.
5) Butyryl-[acp] + Malonyl-[acyl-carrier protein] <=> 3-Oxohexanoyl-[acp]. Butyryl-[acp] + Malonyl-[acyl-carrier protein] <=> 3-Oxohexanoyl-[acp] + CO2 + Acyl-carrier protein (R04952, EC 2.3.1.179). Catalysed by 3-oxoacyl-[acyl-carrier-protein] synthase II: fabF.
6) 3-Oxohexanoyl-[acp] <=> (3R)-3-Hydroxyhexanoyl-[acyl-carrier protein]. (3R)-3-Hydroxyhexanoyl-[acyl-carrier protein] + NADP+ <=> 3-Oxohexanoyl-[acp] + NADPH + H+ (R04953, EC 1.1.1.100). Catalysed by 3-oxoacyl-[acyl-carrier protein] reductase: LDBND_0539, LDBND_0825.
7) (3R)-3-Hydroxyhexanoyl-[acyl-carrier protein] <=> trans-Hex-2-enoyl-[acp]. (3R)-3-Hydroxyhexanoyl-[acyl-carrier protein] <=> trans-Hex-2-enoyl-[acp] + H2O (R04954, EC 4.2.1.59). Catalysed by 3-hydroxyacyl-[acyl-carrier-protein] dehydratase: fabZ, LDBND_1618.
8) trans-Hex-2-enoyl-[acp] <=> Hexanoyl-[acp]. Hexanoyl-[acp] + NAD+ <=> trans-Hex-2-enoyl-[acp] + NADH + H+ (R04955, EC 1.3.1.9). Catalysed by enoyl-[acyl-carrier protein] reductase I: LDBND_0832. Alternatively: Hexanoyl-[acp] + NADP+ <=> trans-Hex-2-enoyl-[acp] + NADPH + H+ (R04956, EC 1.3.1.10). Catalysed by enoyl-[acyl-carrier protein] reductase I: LDBND_0832.
9) Hexanoyl-[acp] + Malonyl-[acyl-carrier protein] <=> 3-Oxooctanoyl-[acp]. Hexanoyl-[acp] + Malonyl-[acyl-carrier protein] <=> 3-Oxooctanoyl-[acp] + CO2 + Acyl-carrier protein (R04957, EC 2.3.1.179). Catalysed by 3-oxoacyl-[acyl-carrier-protein] synthase II: fabF.
10) 3-Oxooctanoyl-[acp] <=> (3R)-3-Hydroxyoctanoyl-[acyl-carrier protein]. (3R)-3-Hydroxyoctanoyl-[acyl-carrier protein] + NADP+ <=> 3-Oxooctanoyl-[acp] + NADPH + H+ (R04536, EC 1.1.1.100). Catalysed by 3-oxoacyl-[acyl-carrier protein] reductase: LDBND_0539, LDBND_0825.
11) (3R)-3-Hydroxyoctanoyl-[acyl-carrier protein] <=> trans-Oct-2-enoyl-[acp]. (3R)-3-Hydroxyoctanoyl-[acyl-carrier protein] <=> trans-Oct-2-enoyl-[acp] + H2O (R04537, EC 4.2.1.59). Catalysed by 3-hydroxyacyl-[acyl-carrier-protein] dehydratase: fabZ, LDBND_1618.
12) trans-Oct-2-enoyl-[acp] <=> Octanoyl-[acp]. Octanoyl-[acp] + NAD+ <=> trans-Oct-2-enoyl-[acp] + NADH + H+ (R04958, EC 1.3.1.9). Catalysed by enoyl-[acyl-carrier protein] reductase I: LDBND_0832. Alternatively: Octanoyl-[acp] + NADP+ <=> trans-Oct-2-enoyl-[acp] + NADPH + H+ (R04959, EC 1.3.1.10). Catalysed by enoyl-[acyl-carrier protein] reductase I: LDBND_0832.
13) Octanoyl-[acp] + Malonyl-[acyl-carrier protein] <=> 3-Oxodecanoyl-[acp]. Octanoyl-[acp] + Malonyl-[acyl-carrier protein] <=> 3-Oxodecanoyl-[acp] + CO2 + Acyl-carrier protein (R04960, EC 2.3.1.179). Catalysed by 3-oxoacyl-[acyl-carrier-protein] synthase II: fabF.
14) 3-Oxodecanoyl-[acp] <=> (3R)-3-Hydroxydecanoyl-[acyl-carrier protein]. (3R)-3-Hydroxydecanoyl-[acyl-carrier protein] + NADP+ <=> 3-Oxodecanoyl-[acp] + NADPH (R04534, EC 1.1.1.100). Catalysed by 3-oxoacyl-[acyl-carrier protein] reductase: LDBND_0539, LDBND_0825.
15) (3R)-3-Hydroxydecanoyl-[acyl-carrier protein] <=> trans-Dec-2-enoyl-[acp]. (3R)-3-Hydroxydecanoyl-[acyl-carrier protein] <=> trans-Dec-2-enoyl-[acp] + H2O (R04535, EC 4.2.1.59). Catalysed by 3-hydroxyacyl-[acyl-carrier-protein] dehydratase: fabZ, LDBND_1618.
16) trans-Dec-2-enoyl-[acp] <=> Decanoyl-[acp]. Decanoyl-[acp] + NAD+ <=> trans-Dec-2-enoyl-[acp] + NADH + H+ (R04961, EC 1.3.1.9). Catalysed by enoyl-[acyl-carrier protein] reductase I: LDBND_0832. Alternatively: Decanoyl-[acp] + NADP+ <=> trans-Dec-2-enoyl-[acp] + NADPH + H+ (R04962, EC 1.3.1.10). Catalysed by enoyl-[acyl-carrier protein] reductase I: LDBND_0832.
17) Decanoyl-[acp] + Malonyl-[acyl-carrier protein] <=> 3-Oxododecanoyl-[acp]. Decanoyl-[acp] + Malonyl-[acyl-carrier protein] <=> 3-Oxododecanoyl-[acp] + CO2 + Acyl-carrier protein (R04963, EC 2.3.1.179). Catalysed by 3-oxoacyl-[acyl-carrier-protein] synthase II: fabF.
18) 3-Oxododecanoyl-[acp] <=> (3R)-3-Hydroxydodecanoyl-[acyl-carrier protein]. (3R)-3-Hydroxydodecanoyl-[acyl-carrier protein] + NADP+ <=> 3-Oxododecanoyl-[acp] + NADPH + H+ (R04964, EC 1.1.1.100). Catalysed by 3-oxoacyl-[acyl-carrier protein] reductase: LDBND_0539, LDBND_0825.
19) (3R)-3-Hydroxydodecanoyl-[acyl-carrier protein] <=> trans-Dodec-2-enoyl-[acp]. (3R)-3-Hydroxydodecanoyl-[acyl-carrier protein] <=> trans-Dodec-2-enoyl-[acp] + H2O (R04965, EC 4.2.1.59). Catalysed by 3-hydroxyacyl-[acyl-carrier-protein] dehydratase: fabZ, LDBND_1618.
20) trans-Dodec-2-enoyl-[acp] <=> Dodecanoyl-[acyl-carrier protein]. Dodecanoyl-[acyl-carrier protein] + NAD+ <=> trans-Dodec-2-enoyl-[acp] + NADH + H+ (R04724, EC 1.3.1.9). Catalysed by enoyl-[acyl-carrier protein] reductase I: LDBND_0832. Alternatively: Dodecanoyl-[acyl-carrier protein] + NADP+ <=> trans-Dodec-2-enoyl-[acp] + NADPH + H+ (R04725, EC 1.3.1.10). Catalysed by enoyl-[acyl-carrier protein] reductase I: LDBND_0832.
21) Dodecanoyl-[acyl-carrier protein] + Malonyl-[acyl-carrier protein] <=> 3-Oxotetradecanoyl-[acp]. Dodecanoyl-[acyl-carrier protein] + Malonyl-[acyl-carrier protein] <=> 3-Oxotetradecanoyl-[acp] + CO2 + Acyl-carrier protein (R04726, EC 2.3.1.179). Catalysed by 3-oxoacyl-[acyl-carrier-protein] synthase II: fabF.
22) 3-Oxotetradecanoyl-[acp] <=> (3R)-3-Hydroxytetradecanoyl-[acyl-carrier protein]. (3R)-3-Hydroxytetradecanoyl-[acyl-carrier protein] + NADP+ <=> 3-Oxotetradecanoyl-[acp] + NADPH + H+ (R04566, EC 1.1.1.100). Catalysed by 3-oxoacyl-[acyl-carrier protein] reductase: LDBND_0539, LDBND_0825.
23) (3R)-3-Hydroxytetradecanoyl-[acyl-carrier protein] <=> trans-Tetradec-2-enoyl-[acp]. (3R)-3-Hydroxytetradecanoyl-[acyl-carrier protein] <=> trans-Tetradec-2-enoyl-[acp] + H2O (R04568, EC 4.2.1.59). Catalysed by 3-hydroxyacyl-[acyl-carrier-protein] dehydratase: fabZ, LDBND_1618.
24) trans-Tetradec-2-enoyl-[acp] <=> Tetradecanoyl-[acp]. Tetradecanoyl-[acp] + NAD+ <=> trans-Tetradec-2-enoyl-[acp] + NADH + H+ (R04966, EC 1.3.1.9). Catalysed by enoyl-[acyl-carrier protein] reductase I: LDBND_0832. Alternatively: Tetradecanoyl-[acp] + NADP+ <=> trans-Tetradec-2-enoyl-[acp] + NADPH + H+ (R04967, EC 1.3.1.10). Catalysed by enoyl-[acyl-carrier protein] reductase I: LDBND_0832.
25) Tetradecanoyl-[acp] + Malonyl-[acyl-carrier protein] <=> 3-Oxohexadecanoyl-[acp]. Tetradecanoyl-[acp] + Malonyl-[acyl-carrier protein] <=> 3-Oxohexadecanoyl-[acp] + CO2 + Acyl-carrier protein (R04968, EC 2.3.1.179). Catalysed by 3-oxoacyl-[acyl-carrier-protein] synthase II: fabF.
26) 3-Oxohexadecanoyl-[acp] <=> (3R)-3-Hydroxypalmitoyl-[acyl-carrier protein]. (3R)-3-Hydroxypalmitoyl-[acyl-carrier protein] + NADP+ <=> 3-Oxohexadecanoyl-[acp] + NADPH + H+ (R04543, EC 1.1.1.100). Catalysed by 3-oxoacyl-[acyl-carrier protein] reductase: LDBND_0539, LDBND_0825.
27) (3R)-3-Hydroxypalmitoyl-[acyl-carrier protein] <=> trans-Hexadec-2-enoyl-[acp]. (3R)-3-Hydroxypalmitoyl-[acyl-carrier protein] <=> trans-Hexadec-2-enoyl-[acp] + H2O (R04544, EC 4.2.1.59). Catalysed by 3-hydroxyacyl-[acyl-carrier-protein] dehydratase: fabZ, LDBND_1618.
28) trans-Hexadec-2-enoyl-[acp] <=> Hexadecanoyl-[acp]. Hexadecanoyl-[acp] + NAD+ <=> trans-Hexadec-2-enoyl-[acp] + NADH + H+ (R04969, EC 1.3.1.9). Catalysed by enoyl-[acyl-carrier protein] reductase I: LDBND_0832. Alternatively: Hexadecanoyl-[acp] + NADP+ <=> trans-Hexadec-2-enoyl-[acp] + NADPH + H+ (R04970, EC 1.3.1.10). Catalysed by enoyl-[acyl-carrier protein] reductase I: LDBND_0832.

Reaction sequence 2 (genes listed for only part of it):
1) GTP <=> Formamidopyrimidine nucleoside triphosphate. GTP + H2O <=> Formamidopyrimidine nucleoside triphosphate (R00428, EC 3.5.4.16). Catalysed by GTP cyclohydrolase IA: LDBND_0875.
2) Formamidopyrimidine nucleoside triphosphate <=> 2,5-Diaminopyrimidine nucleoside triphosphate. Formamidopyrimidine nucleoside triphosphate + H2O <=> 2,5-Diaminopyrimidine nucleoside triphosphate + Formate (R05046, EC 3.5.4.16). Catalysed by GTP cyclohydrolase IA: LDBND_0875.
3) 2,5-Diaminopyrimidine nucleoside triphosphate <=> 2,5-Diamino-6-(5'-triphosphoryl-3',4'-trihydroxy-2'-oxopentyl)-amino-4-oxopyrimidine (R05048, EC 3.5.4.16). Catalysed by GTP cyclohydrolase IA: LDBND_0875.
4) 2,5-Diamino-6-(5'-triphosphoryl-3',4'-trihydroxy-2'-oxopentyl)-amino-4-oxopyrimidine <=> 7,8-Dihydroneopterin 3'-triphosphate. 7,8-Dihydroneopterin 3'-triphosphate + H2O <=> 2,5-Diamino-6-(5'-triphosphoryl-3',4'-trihydroxy-2'-oxopentyl)-amino-4-oxopyrimidine (R04639, EC 3.5.4.16). Catalysed by GTP cyclohydrolase IA: LDBND_0875.
5) 7,8-Dihydroneopterin 3'-triphosphate <=> Dihydroneopterin phosphate. 7,8-Dihydroneopterin 3'-triphosphate + H2O <=> Dihydroneopterin phosphate + Diphosphate (R04638, EC 3.6.1.67). Catalysed by dihydroneopterin triphosphate pyrophosphohydrolase: LDBND_0878.
6) Dihydroneopterin phosphate <=> 7,8-Dihydroneopterin. Reaction R04621. No gene is listed for this step.
7) 7,8-Dihydroneopterin <=> 6-(Hydroxymethyl)-7,8-dihydropterin. 7,8-Dihydroneopterin <=> Glycolaldehyde + 6-(Hydroxymethyl)-7,8-dihydropterin (R03504, EC 4.1.2.25). Catalysed by 7,8-dihydroneopterin aldolase/epimerase/oxygenase: LDBND_0874.
8) 6-(Hydroxymethyl)-7,8-dihydropterin <=> 6-Hydroxymethyl-7,8-dihydropterin diphosphate. ATP + 6-(Hydroxymethyl)-7,8-dihydropterin <=> AMP + 6-Hydroxymethyl-7,8-dihydropterin diphosphate (R03503, EC 2.7.6.3). Catalysed by 2-amino-4-hydroxy-6-hydroxymethyldihydropteridine diphosphokinase: LDBND_0875.
9) From the product of step 7: 6-(Hydroxymethyl)-7,8-dihydropterin <=> Dihydropteroate. 6-(Hydroxymethyl)-7,8-dihydropterin + 4-Aminobenzoate <=> Dihydropteroate + H2O (R03066, EC 2.5.1.15). Catalysed by dihydropteroate synthase: LDBND_0877.
10) From the product of step 8: 6-Hydroxymethyl-7,8-dihydropterin diphosphate <=> Dihydropteroate. 6-Hydroxymethyl-7,8-dihydropterin diphosphate + 4-Aminobenzoate <=> Diphosphate + Dihydropteroate (R03067, EC 2.5.1.15). Catalysed by dihydropteroate synthase: LDBND_0877.
11) Dihydropteroate <=> Dihydrofolate. ATP + Dihydropteroate + L-Glutamate <=> ADP + Orthophosphate + Dihydrofolate (R02237, EC 6.3.2.12, 6.3.2.17). Catalysed by dihydrofolate synthase / folylpolyglutamate synthase: LDBND_0662, LDBND_0876.
12) Dihydrofolate <=> Tetrahydrofolate. Tetrahydrofolate + NAD+ <=> Dihydrofolate + NADH + H+ (R00936, EC 1.5.1.3). Catalysed by dihydrofolate reductase: LDBND_0725. Alternatively: Tetrahydrofolate + NADP+ <=> Dihydrofolate + NADPH + H+ (R00939, EC 1.5.1.3). Catalysed by dihydrofolate reductase: LDBND_0725.

Reaction sequence 3:
1) 5-Phospho-alpha-D-ribose 1-diphosphate + L-Glutamine <=> 5-Phosphoribosylamine. 5-Phosphoribosylamine + Diphosphate + L-Glutamate <=> L-Glutamine + 5-Phospho-alpha-D-ribose 1-diphosphate + H2O (R01072, EC 2.4.2.14). Catalysed by amidophosphoribosyltransferase: purF (LDBND_1368).
2) 5-Phosphoribosylamine <=> 5'-Phosphoribosylglycinamide. ATP + 5-Phosphoribosylamine + Glycine <=> ADP + Orthophosphate + 5'-Phosphoribosylglycinamide (R04144, EC 6.3.4.13). Catalysed by phosphoribosylamine---glycine ligase: purD (LDBND_1364).
3) 5'-Phosphoribosylglycinamide <=> 5'-Phosphoribosyl-N-formylglycinamide. 10-Formyltetrahydrofolate + 5'-Phosphoribosylglycinamide <=> Tetrahydrofolate + 5'-Phosphoribosyl-N-formylglycinamide (R04325, EC 2.1.2.2). Catalysed by phosphoribosylglycinamide formyltransferase 1: LDBND_1366.
4) 5'-Phosphoribosyl-N-formylglycinamide <=> 2-(Formamido)-N1-(5'-phosphoribosyl)acetamidine. ATP + 5'-Phosphoribosyl-N-formylglycinamide + L-Glutamine + H2O <=> ADP + Orthophosphate + 2-(Formamido)-N1-(5'-phosphoribosyl)acetamidine + L-Glutamate (R04463, EC 6.3.5.3). Catalysed by phosphoribosylformylglycinamidine synthase subunit PurS: LDBND_1371; phosphoribosylformylglycinamidine synthase subunit PurQ / glutaminase: LDBND_1370; phosphoribosylformylglycinamidine synthase subunit PurL: LDBND_1369.
5) 2-(Formamido)-N1-(5'-phosphoribosyl)acetamidine <=> Aminoimidazole ribotide. ATP + 2-(Formamido)-N1-(5'-phosphoribosyl)acetamidine <=> ADP + Orthophosphate + Aminoimidazole ribotide (R04208, EC 6.3.3.1). Catalysed by phosphoribosylformylglycinamidine cyclo-ligase: LDBND_1367.
6) Aminoimidazole ribotide <=> 5-Carboxyamino-1-(5-phospho-D-ribosyl)imidazole. ATP + Aminoimidazole ribotide + HCO3- <=> ADP + Orthophosphate + 5-Carboxyamino-1-(5-phospho-D-ribosyl)imidazole (R07404, EC 6.3.4.18). Catalysed by 5-(carboxyamino)imidazole ribonucleotide synthase: purK (LDBND_1374).
7) 5-Carboxyamino-1-(5-phospho-D-ribosyl)imidazole <=> 1-(5-Phospho-D-ribosyl)-5-amino-4-imidazolecarboxylate (R07405, EC 5.4.99.18). Catalysed by 5-(carboxyamino)imidazole ribonucleotide mutase: purE (LDBND_1375).
8) 1-(5-Phospho-D-ribosyl)-5-amino-4-imidazolecarboxylate <=> 1-(5'-Phosphoribosyl)-5-amino-4-(N-succinocarboxamide)-imidazole. ATP + 1-(5-Phospho-D-ribosyl)-5-amino-4-imidazolecarboxylate + L-Aspartate <=> ADP + Orthophosphate + 1-(5'-Phosphoribosyl)-5-amino-4-(N-succinocarboxamide)-imidazole (R04591, EC 6.3.2.6). Catalysed by phosphoribosylaminoimidazole-succinocarboxamide synthase: LDBND_1372.
9) 1-(5'-Phosphoribosyl)-5-amino-4-(N-succinocarboxamide)-imidazole <=> 1-(5'-Phosphoribosyl)-5-amino-4-imidazolecarboxamide. 1-(5'-Phosphoribosyl)-5-amino-4-(N-succinocarboxamide)-imidazole <=> Fumarate + 1-(5'-Phosphoribosyl)-5-amino-4-imidazolecarboxamide (R04559, EC 4.3.2.2). Catalysed by adenylosuccinate lyase: LDBND_1373.
10) 1-(5'-Phosphoribosyl)-5-amino-4-imidazolecarboxamide <=> 1-(5'-Phosphoribosyl)-5-formamido-4-imidazolecarboxamide. 10-Formyltetrahydrofolate + 1-(5'-Phosphoribosyl)-5-amino-4-imidazolecarboxamide <=> Tetrahydrofolate + 1-(5'-Phosphoribosyl)-5-formamido-4-imidazolecarboxamide (R04560, EC 2.1.2.3). Catalysed by phosphoribosylaminoimidazolecarboxamide formyltransferase / IMP cyclohydrolase: purH (LDBND_1365).
11) 1-(5'-Phosphoribosyl)-5-formamido-4-imidazolecarboxamide <=> IMP. IMP + H2O <=> 1-(5'-Phosphoribosyl)-5-formamido-4-imidazolecarboxamide (R01127, EC 3.5.4.10). Catalysed by phosphoribosylaminoimidazolecarboxamide formyltransferase / IMP cyclohydrolase: purH.

Reaction sequence 4:
1) alpha-D-Glucose <=> alpha-D-Glucose 6-phosphate. ATP + alpha-D-Glucose <=> ADP + alpha-D-Glucose 6-phosphate (R01786, EC 2.7.1.2). Catalysed by glucokinase: LDBND_0088.
2) alpha-D-Glucose 6-phosphate <=> D-Fructose 6-phosphate (R13199, EC 5.3.1.9). Catalysed by glucose-6-phosphate isomerase: pgi (LDBND_0622).
3) D-Fructose 6-phosphate <=> D-Fructose 1,6-bisphosphate. ATP + D-Fructose 6-phosphate <=> ADP + D-Fructose 1,6-bisphosphate (R00756, EC 2.7.1.11). Catalysed by 6-phosphofructokinase 1: LDBND_0760; ATP-dependent phosphofructokinase / diphosphate-dependent phosphofructokinase: pfk2 (LDBND_1662).
4) D-Fructose 1,6-bisphosphate <=> Glycerone phosphate + D-Glyceraldehyde 3-phosphate (R01068, EC 4.1.2.13). Catalysed by fructose-bisphosphate aldolase, class II: LDBND_1478.
5) Glycerone phosphate <=> D-Glyceraldehyde 3-phosphate. D-Glyceraldehyde 3-phosphate <=> Glycerone phosphate (R01015, EC 5.3.1.1). Catalysed by triosephosphate isomerase (TIM): tpiA (LDBND_0573).
6) D-Glyceraldehyde 3-phosphate <=> 3-Phospho-D-glyceroyl phosphate. D-Glyceraldehyde 3-phosphate + Orthophosphate + NAD+ <=> 3-Phospho-D-glyceroyl phosphate + NADH + H+ (R01061, EC 1.2.1.12). Catalysed by glyceraldehyde 3-phosphate dehydrogenase (phosphorylating): gap (LDBND_0571).
7) 3-Phospho-D-glyceroyl phosphate <=> 3-Phospho-D-glycerate. ATP + 3-Phospho-D-glycerate <=> ADP + 3-Phospho-D-glyceroyl phosphate (R01512, EC 2.7.2.3). Catalysed by phosphoglycerate kinase: pgk (LDBND_0572).
8) 3-Phospho-D-glycerate <=> 2-Phospho-D-glycerate. 2-Phospho-D-glycerate <=> 3-Phospho-D-glycerate (R01518, EC 5.4.2.11). Catalysed by 2,3-bisphosphoglycerate-dependent phosphoglycerate mutase: LDBND_0220, LDBND_1619.
9) 2-Phospho-D-glycerate <=> Phosphoenolpyruvate. 2-Phospho-D-glycerate <=> Phosphoenolpyruvate + H2O (R00658, EC 4.2.1.11). Catalysed by enolase 1/2/3: eno (LDBND_1241).
10) Phosphoenolpyruvate <=> Pyruvate. ATP + Pyruvate <=> ADP + Phosphoenolpyruvate (R00200, EC 2.7.1.40). Catalysed by pyruvate kinase: LDBND_0761.

Reaction sequence 5:
1) L-Aspartate <=> 4-Phospho-L-aspartate. ATP + L-Aspartate <=> ADP + 4-Phospho-L-aspartate (R00480, EC 2.7.2.4). Catalysed by aspartate kinase: LDBND_1033.
2) 4-Phospho-L-aspartate <=> L-Aspartate 4-semialdehyde. L-Aspartate 4-semialdehyde + Orthophosphate + NADP+ <=> 4-Phospho-L-aspartate + NADPH + H+ (R02291, EC 1.2.1.11). Catalysed by aspartate-semialdehyde dehydrogenase: LDBND_1291.
3) L-Aspartate 4-semialdehyde <=> (2S,4S)-4-Hydroxy-2,3,4,5-tetrahydrodipicolinate. L-Aspartate 4-semialdehyde + Pyruvate <=> (2S,4S)-4-Hydroxy-2,3,4,5-tetrahydrodipicolinate + H2O (R10147, EC 4.3.3.7). Catalysed by 4-hydroxy-tetrahydrodipicolinate synthase: dapA (LDBND_1029).
4) (2S,4S)-4-Hydroxy-2,3,4,5-tetrahydrodipicolinate <=> 2,3,4,5-Tetrahydrodipicolinate. 2,3,4,5-Tetrahydrodipicolinate + NAD+ + H2O <=> (2S,4S)-4-Hydroxy-2,3,4,5-tetrahydrodipicolinate + NADH + H+ (R04198, EC 1.17.1.8). Catalysed by 4-hydroxy-tetrahydrodipicolinate reductase: LDBND_1028. Alternatively: 2,3,4,5-Tetrahydrodipicolinate + NADP+ + H2O <=> (2S,4S)-4-Hydroxy-2,3,4,5-tetrahydrodipicolinate + NADPH + H+ (R04199, EC 1.17.1.8). Catalysed by 4-hydroxy-tetrahydrodipicolinate reductase: LDBND_1028.
5) 2,3,4,5-Tetrahydrodipicolinate <=> N-Acetyl-L-2-amino-6-oxopimelate. 2,3,4,5-Tetrahydrodipicolinate + Acetyl-CoA + H2O <=> N-Acetyl-L-2-amino-6-oxopimelate + CoA (R04364, EC 2.3.1.89). Catalysed by tetrahydrodipicolinate N-acetyltransferase: LDBND_1031.
6) N-Acetyl-L-2-amino-6-oxopimelate <=> N6-Acetyl-LL-2,6-diaminoheptanedioate. N6-Acetyl-LL-2,6-diaminoheptanedioate + 2-Oxoglutarate <=> N-Acetyl-L-2-amino-6-oxopimelate + L-Glutamate (R04467, EC 2.6.1.-). Catalysed by aminotransferase: LDBND_0387, LDBND_1027, LDBND_1147.
7) N6-Acetyl-LL-2,6-diaminoheptanedioate <=> LL-2,6-Diaminoheptanedioate. N6-Acetyl-LL-2,6-diaminoheptanedioate + H2O <=> Acetate + LL-2,6-Diaminoheptanedioate (R02733, EC 3.5.1.47). Catalysed by N-acetyldiaminopimelate deacetylase: LDBND_1030.
8) LL-2,6-Diaminoheptanedioate <=> meso-2,6-Diaminoheptanedioate (R02735, EC 5.1.1.7). Catalysed by diaminopimelate epimerase: dapF (LDBND_1034).
9) meso-2,6-Diaminoheptanedioate <=> L-Lysine. meso-2,6-Diaminoheptanedioate <=> L-Lysine + CO2 (R00451, EC 4.1.1.20). Catalysed by diaminopimelate decarboxylase: LDBND_1148.

Reaction sequence 6:
1) D-Fructose 6-phosphate <=> D-Glucosamine 6-phosphate. L-Glutamine + D-Fructose 6-phosphate <=> L-Glutamate + D-Glucosamine 6-phosphate (R00768, EC 2.6.1.16). Catalysed by glutamine---fructose-6-phosphate transaminase (isomerizing): LDBND_0438.
2) D-Glucosamine 6-phosphate <=> alpha-D-Glucosamine 1-phosphate. alpha-D-Glucosamine 1-phosphate <=> D-Glucosamine 6-phosphate (R02060, EC 5.4.2.10). Catalysed by phosphoglucosamine mutase: LDBND_0588.
3) alpha-D-Glucosamine 1-phosphate <=> N-Acetyl-alpha-D-glucosamine 1-phosphate. Acetyl-CoA + alpha-D-Glucosamine 1-phosphate <=> CoA + N-Acetyl-alpha-D-glucosamine 1-phosphate (R05332, EC 2.3.1.157). Catalysed by bifunctional UDP-N-acetylglucosamine pyrophosphorylase / glucosamine-1-phosphate N-acetyltransferase: LDBND_0296.
4) N-Acetyl-alpha-D-glucosamine 1-phosphate <=> UDP-N-acetyl-alpha-D-glucosamine. UTP + N-Acetyl-alpha-D-glucosamine 1-phosphate <=> Diphosphate + UDP-N-acetyl-alpha-D-glucosamine (R00416, EC 2.7.7.23). Catalysed by bifunctional UDP-N-acetylglucosamine pyrophosphorylase / glucosamine-1-phosphate N-acetyltransferase: LDBND_0296.
5) UDP-N-acetyl-alpha-D-glucosamine <=> UDP-N-acetyl-3-(1-carboxyvinyl)-D-glucosamine. Phosphoenolpyruvate + UDP-N-acetyl-alpha-D-glucosamine <=> UDP-N-acetyl-3-(1-carboxyvinyl)-D-glucosamine + Orthophosphate (R00660, EC 2.5.1.7). Catalysed by UDP-N-acetylglucosamine 1-carboxyvinyltransferase: LDBND_0303.
6) UDP-N-acetyl-3-(1-carboxyvinyl)-D-glucosamine <=> UDP-N-acetylmuramate. UDP-N-acetylmuramate + NAD+ <=> UDP-N-acetyl-3-(1-carboxyvinyl)-D-glucosamine + NADH + H+ (R03191, EC 1.3.1.98). Catalysed by UDP-N-acetylmuramate dehydrogenase: murB (LDBND_0581). Alternatively: UDP-N-acetylmuramate + NADP+ <=> UDP-N-acetyl-3-(1-carboxyvinyl)-D-glucosamine + NADPH + H+ (R03192, EC 1.3.1.98). Catalysed by UDP-N-acetylmuramate dehydrogenase: murB.

Reaction sequence 7:
1) L-Aspartate <=> 4-Phospho-L-aspartate. Reaction R00480 (LDBND_1033), as in step 1 of reaction sequence 5.
2) 4-Phospho-L-aspartate <=> L-Aspartate 4-semialdehyde. Reaction R02291 (LDBND_1291), as in step 2 of reaction sequence 5.
3) L-Aspartate 4-semialdehyde <=> L-Homoserine. L-Homoserine + NAD+ <=> L-Aspartate 4-semialdehyde + NADH + H+ (R01773, EC 1.1.1.3). Catalysed by homoserine dehydrogenase: LDBND_1293. Alternatively: L-Homoserine + NADP+ <=> L-Aspartate 4-semialdehyde + NADPH + H+ (R01775, EC 1.1.1.3). Catalysed by homoserine dehydrogenase: LDBND_1293.
4) L-Homoserine <=> O-Phospho-L-homoserine. ATP + L-Homoserine <=> ADP + O-Phospho-L-homoserine (R01771, EC 2.7.1.39). Catalysed by homoserine kinase: LDBND_1655.
5) O-Phospho-L-homoserine <=> L-Threonine. O-Phospho-L-homoserine + H2O <=> L-Threonine + Orthophosphate (R01466, EC 4.2.3.1). Catalysed by threonine synthase: LDBND_1656.

Reaction sequence 8:
1) beta-D-Glucose 6-phosphate <=> D-Glucono-1,5-lactone 6-phosphate. beta-D-Glucose 6-phosphate + NADP+ <=> D-Glucono-1,5-lactone 6-phosphate + NADPH + H+ (R02736, EC 1.1.1.363, 1.1.1.49). Catalysed by glucose-6-phosphate 1-dehydrogenase: LDBND_1519. Alternatively: beta-D-Glucose 6-phosphate + NAD+ <=> D-Glucono-1,5-lactone 6-phosphate + NADH + H+ (R10907, EC 1.1.1.363). Catalysed by glucose-6-phosphate 1-dehydrogenase: LDBND_1519.
2) D-Glucono-1,5-lactone 6-phosphate <=> 6-Phospho-D-gluconate. D-Glucono-1,5-lactone 6-phosphate + H2O <=> 6-Phospho-D-gluconate (R02035, EC 3.1.1.31). Catalysed by 6-phosphogluconolactonase: LDBND_0531.
3) 6-Phospho-D-gluconate <=> D-Ribulose 5-phosphate. 6-Phospho-D-gluconate + NADP+ <=> D-Ribulose 5-phosphate + CO2 + NADPH + H+ (R01528, EC 1.1.1.44). Catalysed by 6-phosphogluconate dehydrogenase: gnd (LDBND_2050). Alternatively: 6-Phospho-D-gluconate + NAD+ <=> D-Ribulose 5-phosphate + CO2 + NADH + H+ (R10221, EC 1.1.1.343). Catalysed by 6-phosphogluconate dehydrogenase: gnd.

Reaction sequence 9:
1) Pantothenate <=> D-4'-Phosphopantothenate. ATP + Pantothenate <=> ADP + D-4'-Phosphopantothenate (R03018, EC 2.7.1.33). Catalysed by type I pantothenate kinase: coaA (LDBND_1758).
2) D-4'-Phosphopantothenate <=> (R)-4'-Phosphopantothenoyl-L-cysteine. CTP + D-4'-Phosphopantothenate + L-Cysteine <=> CMP + Diphosphate + (R)-4'-Phosphopantothenoyl-L-cysteine (R04231, EC 6.3.2.5). Catalysed by phosphopantothenoylcysteine decarboxylase / phosphopantothenate---cysteine ligase: LDBND_0738.
3) (R)-4'-Phosphopantothenoyl-L-cysteine <=> Pantetheine 4'-phosphate. (R)-4'-Phosphopantothenoyl-L-cysteine <=> Pantetheine 4'-phosphate + CO2 (R03269, EC 4.1.1.36). Catalysed by phosphopantothenoylcysteine decarboxylase / phosphopantothenate---cysteine ligase: LDBND_0738.
4) Pantetheine 4'-phosphate <=> Dephospho-CoA. ATP + Pantetheine 4'-phosphate <=> Diphosphate + Dephospho-CoA (R03035, EC 2.7.7.3). Catalysed by pantetheine-phosphate adenylyltransferase: coaD (LDBND_0703).
5) Dephospho-CoA <=> CoA. ATP + Dephospho-CoA <=> ADP + CoA (R00130, EC 2.7.1.24). Catalysed by dephospho-CoA kinase: LDBND_1443.

Reaction sequence 10:
1) D-Galactose <=> alpha-D-Galactose (R10619, EC 5.1.3.3). Catalysed by aldose 1-epimerase: LDBND_1648.
2) alpha-D-Galactose <=> alpha-D-Galactose 1-phosphate. ATP + alpha-D-Galactose <=> ADP + alpha-D-Galactose 1-phosphate (R01092, EC 2.7.1.6). Catalysed by galactokinase: LDBND_1649.
3) alpha-D-Galactose 1-phosphate + UDP-glucose <=> UDP-alpha-D-galactose + D-Glucose 1-phosphate. UDP-glucose + alpha-D-Galactose 1-phosphate <=> D-Glucose 1-phosphate + UDP-alpha-D-galactose (R00955, EC 2.7.7.12). Catalysed by UDPglucose--hexose-1-phosphate uridylyltransferase: LDBND_1650.
4) UDP-alpha-D-galactose <=> UDP-glucose. UDP-glucose <=> UDP-alpha-D-galactose (R00291, EC 5.1.3.2). Catalysed by UDP-glucose 4-epimerase: LDBND_1680.

Reaction sequence 11 (genes listed for only part of it):
1) Acetyl-CoA <=> Malonyl-CoA. ATP + Acetyl-CoA + HCO3- <=> ADP + Orthophosphate + Malonyl-CoA (R00742, EC 6.4.1.2). Catalysed by acetyl-CoA carboxylase, biotin carboxylase subunit: LDBND_0829; acetyl-CoA carboxylase carboxyl transferase subunit alpha: LDBND_0831; acetyl-CoA carboxylase carboxyl transferase subunit beta: LDBND_0830; acetyl-CoA carboxylase biotin carboxyl carrier protein: accB (LDBND_0827).
2) Malonyl-CoA <=> Malonyl-[acyl-carrier protein]. Malonyl-CoA + Acyl-carrier protein <=> CoA + Malonyl-[acyl-carrier protein] (R01626, EC 2.3.1.39). Catalysed by [acyl-carrier-protein] S-malonyltransferase: LDBND_0824.
3) From the substrate of step 1: Acetyl-CoA <=> Acetyl-[acyl-carrier protein]. Reaction R01624. No gene is listed for this step.

Name of this pathway: Metabolic pathways - Lactobacillus delbrueckii subsp. bulgaricus ND02
KEGG pathway lde01100
Class: Pathway map
